Hyaluronan metabolism in Streptococcus pneumoniae 2082170
Subsystem of AGORA2 Streptococcus pneumoniae 2082170, a genome-scale metabolic model of Streptococcus pneumoniae 2082170, version 2.01. It holds 3 reactions.

1. beta-glucuronidase, hyaluronan degradation (GLCAASE8e), EC 3.2.1.31
   H2O + hyaluronan → D-glucuronate + hyaluronan degradation product 1  (extracellular space)

2. beta-N-acetylhexosaminidase, hyaluronan degradation (NACHEX27e), EC 3.2.1.52
   H2O + hyaluronan degradation product 1 → N-acetyl-D-glucosamine + hyaluronan biosynthesis, precursor 1  (extracellular space)

3. beta-glucuronidase, hyaluronan degradation (GLCAASE9e), EC 3.2.1.31
   2 H2O + hyaluronan biosynthesis, precursor 1 → N-acetyl-D-glucosamine + D-glucuronate  (extracellular space)